AGORA2 Staphylococcus aureus M1036: genome-scale metabolic model of Staphylococcus aureus M1036 (version 2.01)
AGORA2 reconstructs the metabolism of human-associated microbes: drafts from KBase/ModelSEED refined with the DEMETER pipeline (Heinken et al. 2023, PMID 36658342).

The model has 1392 reactions, 1159 metabolites and 825 genes. Metabolites by compartment: cytosol 999, extracellular space 160.

Subsystems (reactions, genes):
- Transport, extracellular: 184, 146
- Exchange/demand reaction: 177, 112
- Glycerophospholipid metabolism: 160, 22
- Fatty acid synthesis: 124, 11
- Cell wall biosynthesis: 74, 32
- Nucleotide interconversion: 67, 31
- Valine, leucine, and isoleucine metabolism: 33, 26
- Glycolysis/gluconeogenesis: 33, 33
- Ubiquinone and other terpenoid-quinone biosynthesis: 24, 12
- Arginine and proline metabolism: 24, 25
- Folate metabolism: 24, 18
- Pyrimidine synthesis: 23, 14
- Pyruvate metabolism: 22, 26
- Glycine, serine, alanine, and threonine metabolism: 22, 23
- Citric acid cycle: 21, 21
- Pentose phosphate pathway: 20, 19
- Methionine and cysteine metabolism: 19, 20
- Peptide metabolism: 18, 3
- Histidine metabolism: 17, 16
- Vitamin B2 metabolism: 14, 13
- Aminosugar metabolism: 13, 16
- Reactions with no subsystem: 13, 19
- Thiamine metabolism: 12, 9
- Vitamin B12 metabolism: 11, 3
- CoA synthesis: 11, 10
- Purine synthesis: 11, 12
- Phenylalanine metabolism: 11, 11
- Purine catabolism: 10, 9
- Heme synthesis: 10, 10
- Pyrimidine catabolism: 10, 4
- NAD metabolism: 10, 8
- Galactose metabolism: 9, 6
- Tryptophan metabolism: 9, 15
- Fatty acid oxidation: 9, 8
- Lysine metabolism: 8, 8
- Alanine and aspartate metabolism: 8, 8
- Terpenoid backbone biosynthesis: 8, 5
- Glutamate metabolism: 7, 8
- Glyoxylate and dicarboxylate metabolism: 7, 9
- Glutathione metabolism: 6, 4
- Urea cycle: 6, 7
- Cholesterol metabolism: 6, 5
- Fructose and mannose metabolism: 6, 6
- Propanoate metabolism: 5, 7
- Butanoate metabolism: 5, 5
- Squalene and cholesterol synthesis: 5, 5
- Starch and sucrose metabolism: 5, 3
- Unassigned: 5, 4
- Beta-alanine metabolism: 4, 3
- Drug metabolism: 4, 3
- Nucleotide salvage pathway: 4, 4
- Biotin metabolism: 4, 5
- Pentose and glucuronate interconversions: 3, 3
- Tetrahydrobiopterin metabolism: 3, 2
- Naphthalene degradation: 3, 1
- Inositol phosphate metabolism: 3, 1
- Tyrosine metabolism: 3, 4
- ROS detoxification: 3, 8
- Polycyclic aromatic hydrocarbon degradation: 2, 1
- Vitamin B6 metabolism: 2, 3
- Aminobenzoate degradation: 2, 2
- Methane metabolism: 2, 2
- Oxidative phosphorylation: 2, 5
- tRNA Charging: 2, 2
- Nitrogen metabolism: 2, 1
- Sulfur metabolism: 2, 4
- Benzoate degradation: 1, 1
- Miscellaneous: 1, 0
- Selenoamino acid metabolism: 1, 1
- Biosynthesis of siderophore group nonribosomal peptides: 1, 1
- Lipoate metabolism: 1, 2
- Others: 1, 1